Pathway: DNA replication - Saccharolobus solfataricus SULA
KEGG pathway ssoa03030
Organism: Saccharolobus solfataricus SULA (Prokaryotes > Archaea > Thermoproteota > Saccharolobus)
The steps and any description are KEGG's general ones. This genome's genes are matched to them by orthology.
Class: Genetic Information Processing > Replication and repair

[Genes]
- SULA_1096: DNA primase [K02316; EC 2.7.7.101]
- SULA_0185: ribonuclease HII [K03470; EC 3.1.26.4]
- SULA_1097: DNA polymerase [K02319; EC 2.7.7.7]
- SULA_2330: DNA polymerase II [K02319; EC 2.7.7.7]
- SULA_1648: DNA-directed DNA polymerase I [K02319; EC 2.7.7.7]
- SULA_1864: minichromosome maintenance protein MCM [K10726; EC 5.6.2.3]
- priS (SULA_2052): DNA primase small subunit PriS [K02683; EC 2.7.7.102]
- priL (SULA_1653): DNA primase regulatory subunit PriL [K18882]
- SULA_2051: DNA polymerase III sliding clamp [K04802]
- SULA_1421: DNA polymerase III sliding clamp [K04802]
- pcn (SULA_1429): proliferating cell nuclear antigen (pcna) [K04802]
- SULA_1857: replication factor C small subunit [K04801]
- SULA_1858: replication factor C large subunit [K04800]
- SULA_1194: flap endonuclease-1 [K04799; EC 3.1.-.-]
- SULA_1206: ATP-dependent DNA ligase [K10747; EC 6.5.1.1, 6.5.1.6, 6.5.1.7]
